GCA_003315195.1 (dienerlab/2026_strain_course): glycine cleavage
Organism: an organism or community that the file does not name
7 reactions and 1 gene.

- NAD + Pyruvate + CoA => NADH + CO2 + Acetyl-CoA in the cytosol. pyruvate:NAD+ 2-oxidoreductase (CoA-acetylating) (EC 1.8.1.4), encoded by QNRV01000004_1_23.
- NAD + Glycine + Tetrahydrofolate => NH3 + NADH + CO2 + 5-10-Methylenetetrahydrofolate in the cytosol. glycine synthase (EC 1.8.1.4), encoded by QNRV01000004_1_23.
- NAD + Dihydrolipoamide <=> H+ + NADH + Lipoamide in the cytosol. Dihydrolipoamide:NAD+ oxidoreductase (EC 1.8.1.4), encoded by QNRV01000004_1_23.
- H+ + NAD + CoA + 2-Oxoadipate => NADH + CO2 + Glutaryl-CoA in the cytosol. 2-oxoadipate dehydrogenase complex (EC 1.8.1.4), encoded by QNRV01000004_1_23.
- NAD + Dihydrolipolprotein <=> H+ + NADH + Lipoylprotein in the cytosol. dihydrolipoylprotein:NAD+ oxidoreductase (EC 1.8.1.4), encoded by QNRV01000004_1_23.
- NAD + 2-Oxoglutarate + CoA => NADH + CO2 + Succinyl-CoA in the cytosol. 2-Oxoglutarate dehydrogenase complex (EC 1.8.1.4), encoded by QNRV01000004_1_23.
- NAD + Dihydrolipoamide-E <=> H+ + NADH + Enzyme N6-(lipoyl)lysine in the cytosol. enzyme N6-(dihydrolipoyl)lysine:NAD+ oxidoreductase (EC 1.8.1.4), encoded by QNRV01000004_1_23.